C_acetobutylicum (DriesClose/Validation-PaRMMoSaHN): glucosinolate biosynthesis from hexahomomethionine
Organism: an organism or community that the file does not name
7 reactions and 5 genes.

reaction | equation | compartment | EC | gene rule | PMID
rxn00566_c0: L-Cysteine hydrogen-sulfide-lyase (deaminating; pyruvate-forming) | H2O + L-Cysteine → H+ + Pyruvate + NH3 + H2S | cytosol | 4.4.1.1, 4.2.1.15 | BCPNCO_00570 or BCPNCO_02180 or BCPNCO_02185 or BCPNCO_04915 or BCPNCO_14250 | -
rxn01735_c0: L-Cystine L-Cysteine-lyase (deaminating) | H2O + L-Cystine ⇌ Pyruvate + NH3 + Thiocysteine | cytosol | 4.4.1.1, 4.2.1.15 | BCPNCO_00570 or BCPNCO_02180 or BCPNCO_02185 or BCPNCO_04915 or BCPNCO_14250 | -
rxn00950_c0: Cystathionine L-homocysteine-lyase (deaminating) | H2O + Cystathionine → Pyruvate + NH3 + Homocysteine | cytosol | 4.4.1.13, 4.4.1.6, 4.4.1.8 | BCPNCO_02180 or BCPNCO_02185 or BCPNCO_04915 | -
rxn03379_c0: Selenocystathionine L-homocysteine-lyase (deaminating) | H2O + Selenocystathionine → Pyruvate + NH3 + Selenohomocysteine | cytosol | 4.4.1.13, 4.4.1.6, 4.4.1.8 | BCPNCO_02180 or BCPNCO_02185 or BCPNCO_04915 | -
rxn06282_c0: S-Alkyl-L-cysteine alkylthiol-lyase (deaminating) | H2O + H+ + S-Alkyl-L-cysteine → Pyruvate + NH3 + Alkyl thiol | cytosol | 4.4.1.13, 4.4.1.6, 4.4.1.8 | BCPNCO_02180 or BCPNCO_02185 or BCPNCO_04915 | -
rxn06404_c0: RS-CH2-CH(NH3+)COO- thiol-lyase (deaminating) | H2O + H+ + S-Aryl-L-cysteine → Pyruvate + NH3 + RSH | cytosol | 4.4.1.13, 4.4.1.6, 4.4.1.8 | BCPNCO_02180 or BCPNCO_02185 or BCPNCO_04915 | -
rxn15166_c0: L-cystathionine L-homocysteine-lyase (deaminating; pyruvate-forming) | H2O + (2R)-2-azaniumyl-4-{[(2R)-2-azaniumyl-2-carboxylatoethyl]sulfanyl}butanoate → Pyruvate + NH3 + Homocysteine | cytosol | 4.4.1.13, 4.4.1.6, 4.4.1.8 | BCPNCO_02180 or BCPNCO_02185 or BCPNCO_04915 | -

Genes: BCPNCO_00570, BCPNCO_02180, BCPNCO_02185, BCPNCO_04915, BCPNCO_14250